AGORA 1.03 Prevotella timonensis CRIS 5C-B1: Fatty acid synthesis
Organism: Prevotella timonensis CRIS 5C-B1
105 reactions and 6 genes.

reaction | equation | compartment | EC | gene rule | PMID
EAR100x: enoyl-[acyl-carrier-protein] reductase (NADH) (n-C10:0) | H+ + NADH + trans-Dec-2-enoyl-[acyl-carrier protein] → Decanoyl-ACP (n-C10:0ACP) + NAD+ | cytosol | 2.3.1.- | g.2933.peg.2142 | -
3OAS120: 3-oxoacyl-[acyl-carrier-protein] synthase (n-C12:0) | Decanoyl-ACP (n-C10:0ACP) + H+ + Malonyl-[acyl-carrier protein] → 3-Oxododecanoyl-[acyl-carrier protein] + acyl carrier protein + CO2 | cytosol | 2.3.1.86 | (g.2933.peg.641) and (g.2933.peg.194) | -
3OAR120: 3-oxoacyl-[acyl-carrier-protein] reductase (n-C12:0) | 3-Oxododecanoyl-[acyl-carrier protein] + H+ + NADPH ⇌ (R)-3-Hydroxydodecanoyl-[acyl-carrier protein] + NADP+ | cytosol | 1.1.1.100, 2.3.1.-, 2.3.1.85 | g.2933.peg.1783 | -
AACPS6: acyl-[acyl-carrier-protein] synthetase  (n-C18:0) | acyl carrier protein + ATP + octadecanoate (n-C18:0) → AMP + Octadecanoyl-ACP (n-C18:0ACP) + Diphosphate | cytosol | 6.2.1.20 | - | -
AACPS7: acyl-[acyl-carrier-protein] synthetase  (n-C12:0) | acyl carrier protein + ATP + laurate → AMP + Dodecanoyl-ACP (n-C12:0ACP) + Diphosphate | cytosol | 6.2.1. | - | -
3OAS140: 3-oxoacyl-[acyl-carrier-protein] synthase (n-C14:0) | Dodecanoyl-ACP (n-C12:0ACP) + H+ + Malonyl-[acyl-carrier protein] → 3-Oxotetradecanoyl-[acyl-carrier protein] + acyl carrier protein + CO2 | cytosol | 2.3.1.86 | (g.2933.peg.641) and (g.2933.peg.194) | -
3OAR140: 3-oxoacyl-[acyl-carrier-protein] reductase (n-C14:0) | 3-Oxotetradecanoyl-[acyl-carrier protein] + H+ + NADPH ⇌ (R)-3-Hydroxytetradecanoyl-[acyl-carrier protein] + NADP+ | cytosol | 1.1.1.100, 2.3.1.-, 2.3.1.85 | g.2933.peg.1783 | -
FAS140ACPrev: Fatty-acyl-ACP synthase (n-C14:0ACP), reversed | acyl carrier protein + CO2 + H2O + Myristoyl-ACP (n-C14:0ACP) + 2 NADP+ → Dodecanoyl-ACP (n-C12:0ACP) + 3 H+ + Malonyl-[acyl-carrier protein] + 2 NADPH | cytosol | - | unknown gene | -
3OAS100: 3-oxoacyl-[acyl-carrier-protein] synthase (n-C10:0) | H+ + Malonyl-[acyl-carrier protein] + Octanoyl-ACP (n-C8:0ACP) → 3-Oxodecanoyl-[acyl-carrier protein] + acyl carrier protein + CO2 | cytosol | 2.3.1.86 | (g.2933.peg.194) and (g.2933.peg.641) | -
3OAR100: 3-oxoacyl-[acyl-carrier-protein] reductase (n-C10:0) | 3-Oxodecanoyl-[acyl-carrier protein] + H+ + NADPH ⇌ (R)-3-Hydroxydecanoyl-[acyl-carrier protein] + NADP+ | cytosol | 1.1.1.100, 2.3.1.-, 2.3.1.85 | g.2933.peg.1783 | -
3OAS10M11: 10-methyl-undecanoyl-ACPmalonyl-[acyl-carrier-protein] C-acyltransferase (decarboxylating) | 10-methyl-undecanoyl-ACP + H+ + Malonyl-[acyl-carrier protein] → 12-methyl-3-oxo-tridecanoyl-ACP + acyl carrier protein + CO2 | cytosol | - | (g.2933.peg.641) and (g.2933.peg.194) | -
3OAR12M13: 12-methyl-3-oxo-tridecanoyl-ACPNADP+ oxidoreductase | 12-methyl-3-oxo-tridecanoyl-ACP + H+ + NADPH ⇌ 12-methyl-3-hydroxy-tridecanoyl-ACP + NADP+ | cytosol | - | g.2933.peg.1783 | -
3OAS10M12: 10-methyl-dodecanoyl-ACPmalonyl-[acyl-carrier-protein] C-acyltransferase (decarboxylating) | 10-methyl-dodecanoyl-ACP + H+ + Malonyl-[acyl-carrier protein] → 12-methyl-3-oxo-tetra-decanoyl-ACP + acyl carrier protein + CO2 | cytosol | - | (g.2933.peg.194) and (g.2933.peg.641) | -
3OAR12M14: 12-methyl-3-oxo-tetra-decanoyl-ACPNADP+ oxidoreductase | 12-methyl-3-oxo-tetra-decanoyl-ACP + H+ + NADPH ⇌ 12-methyl-3-hydroxy-tetra-decanoyl-ACP + NADP+ | cytosol | - | g.2933.peg.1783 | -
3HAD12M14: 12-methyl-3-hydroxy-tetra-decanoyl-ACP hydro-lyase | 12-methyl-3-hydroxy-tetra-decanoyl-ACP → 12-methyl-trans-tetra-dec-2-enoyl-ACP + H2O | cytosol | - | unknown gene | -
EAR12M14x: 12-methyl-trans-tetra-dec-2-enoyl-ACPNAD+ oxidoreductase (A-specific) | 12-methyl-trans-tetra-dec-2-enoyl-ACP + H+ + NADH → 12-methyl-tetra-decanoyl-ACP + NAD+ | cytosol | - | g.2933.peg.2142 | -
3OAS12M14: 12-methyl-tetra-decanoyl-ACPmalonyl-[acyl-carrier-protein] C-acyltransferase (decarboxylating) | 12-methyl-tetra-decanoyl-ACP + H+ + Malonyl-[acyl-carrier protein] → 14-methyl-3-oxo-hexa-decanoyl-ACP + acyl carrier protein + CO2 | cytosol | - | (g.2933.peg.194) and (g.2933.peg.641) | -
3OAR14M16: 14-methyl-3-oxo-hexa-decanoyl-ACPNADP+ oxidoreductase | 14-methyl-3-oxo-hexa-decanoyl-ACP + H+ + NADPH ⇌ 14-methyl-3-hydroxy-hexa-decanoyl-ACP + NADP+ | cytosol | - | g.2933.peg.1783 | -
3HAD14M16: 14-methyl-3-hydroxy-hexa-decanoyl-ACP hydro-lyase | 14-methyl-3-hydroxy-hexa-decanoyl-ACP → 14-methyl-trans-hexa-dec-2-enoyl-ACP + H2O | cytosol | - | unknown gene | -
EAR14M16x: 14-methyl-trans-hexa-dec-2-enoyl-ACPNAD+ oxidoreductase (A-specific) | 14-methyl-trans-hexa-dec-2-enoyl-ACP + H+ + NADH → 14-methyl-hexa-decanoyl-ACP + NAD+ | cytosol | - | g.2933.peg.2142 | -
3OAS11M12: 11-methyl-dodecanoyl-ACPmalonyl-[acyl-carrier-protein] C-acyltransferase (decarboxylating) | 11-methyl-dodecanoyl-ACP + H+ + Malonyl-[acyl-carrier protein] → 13-methyl-3-oxo-tetra-decanoyl-ACP + acyl carrier protein + CO2 | cytosol | - | (g.2933.peg.194) and (g.2933.peg.641) | -
3OAR13M14: 13-methyl-3-oxo-tetra-decanoyl-ACPNADP+ oxidoreductase | 13-methyl-3-oxo-tetra-decanoyl-ACP + H+ + NADPH ⇌ 13-methyl-3-hydroxy-tetra-decanoyl-ACP + NADP+ | cytosol | - | g.2933.peg.1783 | -
3HAD13M14: 13-methyl-3-hydroxy-tetra-decanoyl-ACP hydro-lyase | 13-methyl-3-hydroxy-tetra-decanoyl-ACP → 13-methyl-trans-tetra-dec-2-enoyl-ACP + H2O | cytosol | - | unknown gene | -
EAR13M14x: 13-methyl-trans-tetra-dec-2-enoyl-ACPNAD+ oxidoreductase (A-specific) | 13-methyl-trans-tetra-dec-2-enoyl-ACP + H+ + NADH → 13-methyl-tetra-decanoyl-ACP + NAD+ | cytosol | - | g.2933.peg.2142 | -
3OAS13M14: 13-methyl-tetra-decanoyl-ACPmalonyl-[acyl-carrier-protein] C-acyltransferase (decarboxylating) | 13-methyl-tetra-decanoyl-ACP + H+ + Malonyl-[acyl-carrier protein] → 15-methyl-3-oxo-hexa-decanoyl-ACP + acyl carrier protein + CO2 | cytosol | - | (g.2933.peg.641) and (g.2933.peg.194) | -
3OAR15M16: 15-methyl-3-oxo-hexa-decanoyl-ACPNADP+ oxidoreductase | 15-methyl-3-oxo-hexa-decanoyl-ACP + H+ + NADPH ⇌ 15-methyl-3-hydroxy-hexa-decanoyl-ACP + NADP+ | cytosol | - | g.2933.peg.1783 | -
3HAD15M16: 15-methyl-3-hydroxy-hexa-decanoyl-ACP hydro-lyase | 15-methyl-3-hydroxy-hexa-decanoyl-ACP → 15-methyl-trans-hexa-dec-2-enoyl-ACP + H2O | cytosol | - | unknown gene | -
EAR15M16x: 15-methyl-trans-hexa-dec-2-enoyl-ACPNAD+ oxidoreductase (A-specific) | 15-methyl-trans-hexa-dec-2-enoyl-ACP + H+ + NADH → 15-methyl-hexa-decanoyl-ACP + NAD+ | cytosol | - | g.2933.peg.2142 | -
3OAS12M13: 12-methyl-tridecanoyl-ACPmalonyl-[acyl-carrier-protein] C-acyltransferase (decarboxylating) | 12-methyl-tridecanoyl-ACP + H+ + Malonyl-[acyl-carrier protein] → 14-methyl-3-oxo-pentadecanoyl-ACP + acyl carrier protein + CO2 | cytosol | - | (g.2933.peg.194) and (g.2933.peg.641) | -
3OAR14M15: 14-methyl-3-oxo-pentadecanoyl-ACPNADP+ oxidoreductase | 14-methyl-3-oxo-pentadecanoyl-ACP + H+ + NADPH ⇌ 14-methyl-3-hydroxy-pentadecanoyl-ACP + NADP+ | cytosol | - | g.2933.peg.1783 | -
3OAS160: 3-oxoacyl-[acyl-carrier-protein] synthase (n-C16:0) | H+ + Malonyl-[acyl-carrier protein] + Myristoyl-ACP (n-C14:0ACP) → 3-Oxohexadecanoyl-[acyl-carrier protein] + acyl carrier protein + CO2 | cytosol | 2.3.1.86 | (g.2933.peg.641) and (g.2933.peg.194) | -
3OAR160: 3-oxoacyl-[acyl-carrier-protein] reductase (n-C16:0) | 3-Oxohexadecanoyl-[acyl-carrier protein] + H+ + NADPH ⇌ R-3-hydroxypalmitoyl-[acyl-carrier protein] + NADP+ | cytosol | 1.1.1.100, 2.3.1.-, 2.3.1.85 | g.2933.peg.1783 | -
3OAS180: 3-oxoacyl-[acyl-carrier-protein] synthase (n-C18:0) | H+ + Malonyl-[acyl-carrier protein] + Palmitoyl-ACP (n-C16:0ACP) → 3-Oxooctadecanoyl-[acyl-carrier protein] + acyl carrier protein + CO2 | cytosol | 2.3.1.41 | (g.2933.peg.641) and (g.2933.peg.194) | -
3OAR180: 3-oxoacyl-[acyl-carrier-protein] reductase (n-C18:0) | 3-Oxooctadecanoyl-[acyl-carrier protein] + H+ + NADPH ⇌ (R)-3-Hydroxyoctadecanoyl-[acyl-carrier protein] + NADP+ | cytosol | 1.1.1.100 | g.2933.peg.1783 | -
3OAS2M3: 2-methylpropionyl-ACPmalonyl-[acyl-carrier-protein] C-acyltransferase (decarboxylating) | 2-methylpropionyl-ACP,isobutyryl-ACP + H+ + Malonyl-[acyl-carrier protein] → 4-methyl-3-oxo-pentanoyl-ACP + acyl carrier protein + CO2 | cytosol | - | (g.2933.peg.641) and (g.2933.peg.194) | -
3OAR4M5: 4-methyl-3-oxo-pentanoyl-ACPNADP+ oxidoreductase | 4-methyl-3-oxo-pentanoyl-ACP + H+ + NADPH ⇌ 4-methyl-3-hydroxy-pentanoyl-ACP + NADP+ | cytosol | - | g.2933.peg.1783 | -
3OAS3M4: 3-methylbutanoyl-ACPmalonyl-[acyl-carrier-protein] C-acyltransferase (decarboxylating) | 3-methylbutanoyl-ACP,isovaleryl-ACP + H+ + Malonyl-[acyl-carrier protein] → 5-methyl-3-oxo-hexanoyl-ACP + acyl carrier protein + CO2 | cytosol | - | (g.2933.peg.641) and (g.2933.peg.194) | -
3OAR5M6: 5-methyl-3-oxo-hexanoyl-ACPNADP+ oxidoreductase | 5-methyl-3-oxo-hexanoyl-ACP + H+ + NADPH ⇌ 5-methyl-3-hydroxy-hexanoyl-ACP + NADP+ | cytosol | - | g.2933.peg.1783 | -
3HAD5M6: 5-methyl-3-hydroxy-hexanoyl-ACP hydro-lyase | 5-methyl-3-hydroxy-hexanoyl-ACP → 5-methyl-trans-hex-2-enoyl-ACP + H2O | cytosol | - | unknown gene | -
EAR5M6x: 5-methyl-trans-hex-2-enoyl-ACPNAD+ oxidoreductase (A-specific) | 5-methyl-trans-hex-2-enoyl-ACP + H+ + NADH → 5-methyl-hexanoyl-ACP + NAD+ | cytosol | - | g.2933.peg.2142 | -
3OAS5M6: 5-methyl-hexanoyl-ACPmalonyl-[acyl-carrier-protein] C-acyltransferase (decarboxylating) | 5-methyl-hexanoyl-ACP + H+ + Malonyl-[acyl-carrier protein] → 7-methyl-3-oxo-octanoyl-ACP + acyl carrier protein + CO2 | cytosol | - | (g.2933.peg.194) and (g.2933.peg.641) | -
3OAR7M8: 7-methyl-3-oxo-octanoyl-ACPNADP+ oxidoreductase | 7-methyl-3-oxo-octanoyl-ACP + H+ + NADPH ⇌ 7-methyl-3-hydroxy-octanoyl-ACP + NADP+ | cytosol | - | g.2933.peg.1783 | -
3HAD7M8: 7-methyl-3-hydroxy-octanoyl-ACP hydro-lyase | 7-methyl-3-hydroxy-octanoyl-ACP → 7-methyl-trans-oct-2-enoyl-ACP + H2O | cytosol | - | unknown gene | -
EAR7M8x: 7-methyl-trans-oct-2-enoyl-ACPNAD+ oxidoreductase (A-specific) | 7-methyl-trans-oct-2-enoyl-ACP + H+ + NADH → 7-methyl-octanoyl-ACP + NAD+ | cytosol | - | g.2933.peg.2142 | -
3OAS7M8: 7-methyl-octanoyl-ACPmalonyl-[acyl-carrier-protein] C-acyltransferase (decarboxylating) | 7-methyl-octanoyl-ACP + H+ + Malonyl-[acyl-carrier protein] → 9-methyl-3-oxo-decanoyl-ACP + acyl carrier protein + CO2 | cytosol | - | (g.2933.peg.194) and (g.2933.peg.641) | -
3OAR9M10: 9-methyl-3-oxo-decanoyl-ACPNADP+ oxidoreductase | 9-methyl-3-oxo-decanoyl-ACP + H+ + NADPH ⇌ 9-methyl-3-hydroxy-decanoyl-ACP + NADP+ | cytosol | - | g.2933.peg.1783 | -
3HAD9M10: 9-methyl-3-hydroxy-decanoyl-ACP hydro-lyase | 9-methyl-3-hydroxy-decanoyl-ACP → 9-methyl-trans-dec-2-enoyl-ACP + H2O | cytosol | - | unknown gene | -
EAR9M10x: 9-methyl-trans-dec-2-enoyl-ACPNAD+ oxidoreductase (A-specific) | 9-methyl-trans-dec-2-enoyl-ACP + H+ + NADH → 9-methyl-decanoyl-ACP + NAD+ | cytosol | - | g.2933.peg.2142 | -
3OAS9M10: 9-methyl-decanoyl-ACPmalonyl-[acyl-carrier-protein] C-acyltransferase (decarboxylating) | 9-methyl-decanoyl-ACP + H+ + Malonyl-[acyl-carrier protein] → 11-methyl-3-oxo-dodecanoyl-ACP + acyl carrier protein + CO2 | cytosol | - | (g.2933.peg.194) and (g.2933.peg.641) | -
3OAR11M12: 11-methyl-3-oxo-dodecanoyl-ACPNADP+ oxidoreductase | 11-methyl-3-oxo-dodecanoyl-ACP + H+ + NADPH ⇌ 11-methyl-3-hydroxy-dodecanoyl-ACP + NADP+ | cytosol | - | g.2933.peg.1783 | -
3HAD11M12: 11-methyl-3-hydroxy-dodecanoyl-ACP hydro-lyase | 11-methyl-3-hydroxy-dodecanoyl-ACP → 11-methyl-trans-dodec-2-enoyl-ACP + H2O | cytosol | - | unknown gene | -
EAR11M12x: 11-methyl-trans-dodec-2-enoyl-ACPNAD+ oxidoreductase (A-specific) | 11-methyl-trans-dodec-2-enoyl-ACP + H+ + NADH → 11-methyl-dodecanoyl-ACP + NAD+ | cytosol | - | g.2933.peg.2142 | -
3OAS4M3O6: 4-methyl-3-oxo-hexanoyl-ACPmalonyl-[acyl-carrier-protein] C-acyltransferase (decarboxylating) | 2-methylbutanoyl-ACP,2-methylbutyryl-ACP + H+ + Malonyl-[acyl-carrier protein] → 4-methyl-3-oxo-hexanoyl-ACP + acyl carrier protein + CO2 | cytosol | - | (g.2933.peg.194) and (g.2933.peg.641) | -
3OAR4M6: 4-methyl-3-oxo-hexanoyl-ACPNADP+ oxidoreductase | 4-methyl-3-oxo-hexanoyl-ACP + H+ + NADPH ⇌ 4-methyl-3-hydroxy-hexanoyl-ACP + NADP+ | cytosol | - | g.2933.peg.1783 | -
3HAD4M6: 4-methyl-3-hydroxy-hexanoyl-ACP hydro-lyase | 4-methyl-3-hydroxy-hexanoyl-ACP → 4-methyl-trans-hex-2-enoyl-ACP + H2O | cytosol | - | unknown gene | -
EAR4M6x: 4-methyl-trans-hex-2-enoyl-ACPNAD+ oxidoreductase (A-specific) | 4-methyl-trans-hex-2-enoyl-ACP + H+ + NADH → 4-methyl-hexanoyl-ACP + NAD+ | cytosol | - | g.2933.peg.2142 | -
3OAS4M6: 4-methyl-hexanoyl-ACPmalonyl-[acyl-carrier-protein] C-acyltransferase (decarboxylating) | 4-methyl-hexanoyl-ACP + H+ + Malonyl-[acyl-carrier protein] → 6-methyl-3-oxo-octanoyl-ACP + acyl carrier protein + CO2 | cytosol | - | (g.2933.peg.194) and (g.2933.peg.641) | -
3OAR6M8: 6-methyl-3-oxo-octanoyl-ACPNADP+ oxidoreductase | 6-methyl-3-oxo-octanoyl-ACP + H+ + NADPH ⇌ 6-methyl-3-hydroxy-octanoyl-ACP + NADP+ | cytosol | - | g.2933.peg.1783 | -
3HAD6M8: 6-methyl-3-hydroxy-octanoyl-ACP hydro-lyase | 6-methyl-3-hydroxy-octanoyl-ACP → 6-methyl-trans-oct-2-enoyl-ACP + H2O | cytosol | - | unknown gene | -
EAR6M8x: 6-methyl-trans-oct-2-enoyl-ACPNAD+ oxidoreductase (A-specific) | 6-methyl-trans-oct-2-enoyl-ACP + H+ + NADH → 6-methyl-octanoyl-ACP + NAD+ | cytosol | - | g.2933.peg.2142 | -
3OAS6M8: 6-methyl-octanoyl-ACPmalonyl-[acyl-carrier-protein] C-acyltransferase (decarboxylating) | 6-methyl-octanoyl-ACP + H+ + Malonyl-[acyl-carrier protein] → 8-methyl-3-oxo-decanoyl-ACP + acyl carrier protein + CO2 | cytosol | - | (g.2933.peg.194) and (g.2933.peg.641) | -
3OAR8M10: 8-methyl-3-oxo-decanoyl-ACPNADP+ oxidoreductase | 8-methyl-3-oxo-decanoyl-ACP + H+ + NADPH ⇌ 8-methyl-3-hydroxy-decanoyl-ACP + NADP+ | cytosol | - | g.2933.peg.1783 | -
3HAD8M10: 8-methyl-3-hydroxy-decanoyl-ACP hydro-lyase | 8-methyl-3-hydroxy-decanoyl-ACP → 8-methyl-trans-dec-2-enoyl-ACP + H2O | cytosol | - | unknown gene | -
EAR8M10x: 8-methyl-trans-dec-2-enoyl-ACPNAD+ oxidoreductase (A-specific) | 8-methyl-trans-dec-2-enoyl-ACP + H+ + NADH → 8-methyl-decanoyl-ACP + NAD+ | cytosol | - | g.2933.peg.2142 | -
3OAS8M10: 8-methyl-decanoyl-ACPmalonyl-[acyl-carrier-protein] C-acyltransferase (decarboxylating) | 8-methyl-decanoyl-ACP + H+ + Malonyl-[acyl-carrier protein] → 10-methyl-3-oxo-dodecanoyl-ACP + acyl carrier protein + CO2 | cytosol | - | (g.2933.peg.194) and (g.2933.peg.641) | -
3OAR10M12: 10-methyl-3-oxo-dodecanoyl-ACPNADP+ oxidoreductase | 10-methyl-3-oxo-dodecanoyl-ACP + H+ + NADPH ⇌ 10-methyl-3-hydroxy-dodecanoyl-ACP + NADP+ | cytosol | - | g.2933.peg.1783 | -
3HAD10M12: 10-methyl-3-hydroxy-dodecanoyl-ACP hydro-lyase | 10-methyl-3-hydroxy-dodecanoyl-ACP → 10-methyl-trans-dodec-2-enoyl-ACP + H2O | cytosol | - | unknown gene | -
EAR10M12x: 10-methyl-trans-dodec-2-enoyl-ACPNAD+ oxidoreductase (A-specific) | 10-methyl-trans-dodec-2-enoyl-ACP + H+ + NADH → 10-methyl-dodecanoyl-ACP + NAD+ | cytosol | - | g.2933.peg.2142 | -
3OAS4M5: 4-methyl-pentanoyl-ACPmalonyl-[acyl-carrier-protein] C-acyltransferase (decarboxylating) | 4-methyl-pentanoyl-ACP + H+ + Malonyl-[acyl-carrier protein] → 6-methyl-3-oxo-heptanoyl-ACP + acyl carrier protein + CO2 | cytosol | - | (g.2933.peg.194) and (g.2933.peg.641) | -
3OAR6M7: 6-methyl-3-oxo-heptanoyl-ACPNADP+ oxidoreductase | 6-methyl-3-oxo-heptanoyl-ACP + H+ + NADPH ⇌ 6-methyl-3-hydroxy-heptanoyl-ACP + NADP+ | cytosol | - | g.2933.peg.1783 | -
3OAS60: 3-oxoacyl-[acyl-carrier-protein] synthase (n-C6:0) | Butyryl-ACP (n-C4:0ACP) + H+ + Malonyl-[acyl-carrier protein] → 3-Oxohexanoyl-[acyl-carrier protein] + acyl carrier protein + CO2 | cytosol | 2.3.1.86 | (g.2933.peg.194) and (g.2933.peg.641) | -
3OAR60: 3-oxoacyl-[acyl-carrier-protein] reductase (n-C6:0) | 3-Oxohexanoyl-[acyl-carrier protein] + H+ + NADPH ⇌ (R)-3-Hydroxyhexanoyl-[acyl-carrier protein] + NADP+ | cytosol | 1.1.1.100, 2.3.1.-, 2.3.1.85 | g.2933.peg.1783 | -
3OAS6M7: 6-methyl-heptanoyl-ACPmalonyl-[acyl-carrier-protein] C-acyltransferase (decarboxylating) | 6-methyl-heptanoyl-ACP + H+ + Malonyl-[acyl-carrier protein] → 8-methyl-3-oxo-nonanoyl-ACP + acyl carrier protein + CO2 | cytosol | - | (g.2933.peg.641) and (g.2933.peg.194) | -
3OAR8M9: 8-methyl-3-oxo-nonanoyl-ACPNADP+ oxidoreductase | 8-methyl-3-oxo-nonanoyl-ACP + H+ + NADPH ⇌ 8-methyl-3-hydroxy-nonanoyl-ACP + NADP+ | cytosol | - | g.2933.peg.1783 | -
3OAS80: 3-oxoacyl-[acyl-carrier-protein] synthase (n-C8:0) | H+ + Hexanoyl-ACP (n-C6:0ACP) + Malonyl-[acyl-carrier protein] → 3-Oxooctanoyl-[acyl-carrier protein] + acyl carrier protein + CO2 | cytosol | 2.3.1.86 | (g.2933.peg.194) and (g.2933.peg.641) | -
3OAR80: 3-oxoacyl-[acyl-carrier-protein] reductase (n-C8:0) | 3-Oxooctanoyl-[acyl-carrier protein] + H+ + NADPH ⇌ (R)-3-Hydroxyoctanoyl-[acyl-carrier protein] + NADP+ | cytosol | 1.1.1.100, 2.3.1.-, 2.3.1.85 | g.2933.peg.1783 | -
3OAS8M9: 8-methyl-nonanoyl-ACPmalonyl-[acyl-carrier-protein] C-acyltransferase (decarboxylating) | 8-methyl-nonanoyl-ACP + H+ + Malonyl-[acyl-carrier protein] → 10-methyl-3-oxo-undecanoyl-ACP + acyl carrier protein + CO2 | cytosol | - | (g.2933.peg.641) and (g.2933.peg.194) | -
3OAR10M11: 10-methyl-3-oxo-undecanoyl-ACPNADP+ oxidoreductase | 10-methyl-3-oxo-undecanoyl-ACP + H+ + NADPH ⇌ 10-methyl-3-hydroxy-undecanoyl-ACP + NADP+ | cytosol | - | g.2933.peg.1783 | -
KAS14: beta-ketoacyl-ACP synthase | Acetyl-ACP + H+ + Malonyl-[acyl-carrier protein] → acyl carrier protein + Acetoacetyl-ACP + CO2 | cytosol | 2.3.1.-, 2.3.1.179, 2.3.1.180 | (g.2933.peg.641) and (g.2933.peg.194) | -
3OAR40: 3-oxoacyl-[acyl-carrier-protein] reductase (n-C4:0) | Acetoacetyl-ACP + H+ + NADPH ⇌ (3R)-3-Hydroxyacyl-[acyl-carrier protein] + NADP+ | cytosol | 1.1.1.100 | g.2933.peg.1783 | -
KAS_HP: 3-hydroxy-palmetoyl-ACP synthesis | 2 H+ + Malonyl-[acyl-carrier protein] + Myristoyl-ACP (n-C14:0ACP) + NADPH → R-3-hydroxypalmitoyl-[acyl-carrier protein] + acyl carrier protein + CO2 + NADP+ | cytosol | - | - | -
EAR10M11x: 10-methyl-trans-undec-2-enoyl-ACPNAD+ oxidoreductase (A-specific) | 10-methyl-trans-undec-2-enoyl-ACP + H+ + NADH → 10-methyl-undecanoyl-ACP + NAD+ | cytosol | - | g.2933.peg.2142 | -
EAR120x: enoyl-[acyl-carrier-protein] reductase (NADH) (n-C12:0) | H+ + NADH + trans-Dodec-2-enoyl-[acyl-carrier protein] → Dodecanoyl-ACP (n-C12:0ACP) + NAD+ | cytosol | 2.3.1.- | g.2933.peg.2142 | -
EAR12M13x: 12-methyl-trans-tridec-2-enoyl-ACPNAD+ oxidoreductase (A-specific) | 12-methyl-trans-tridec-2-enoyl-ACP + H+ + NADH → 12-methyl-tridecanoyl-ACP + NAD+ | cytosol | - | g.2933.peg.2142 | -
EAR140x: enoyl-[acyl-carrier-protein] reductase (NADH) (n-C14:0) | H+ + NADH + trans-Tetradec-2-enoyl-[acyl-carrier protein] → Myristoyl-ACP (n-C14:0ACP) + NAD+ | cytosol | 2.3.1.- | g.2933.peg.2142 | -
EAR14M15x: 14-methyl-trans-pentadec-2-enoyl-ACPNAD+ oxidoreductase (A-specific) | 14-methyl-trans-pentadec-2-enoyl-ACP + H+ + NADH → 14-methyl-pentadecanoyl-ACP + NAD+ | cytosol | - | g.2933.peg.2142 | -
EAR160x: enoyl-[acyl-carrier-protein] reductase (NADH) (n-C16:0) | H+ + NADH + trans-Hexadec-2-enoyl-[acyl-carrier protein] → NAD+ + Palmitoyl-ACP (n-C16:0ACP) | cytosol | 1.3.1.9 | g.2933.peg.2142 | -
EAR180x: enoyl-[acyl-carrier-protein] reductase (NADH) (n-C18:0) | H+ + NADH + trans-octadec-2-enoyl-[acyl-carrier protein] → NAD+ + Octadecanoyl-ACP (n-C18:0ACP) | cytosol | 1.3.1.9 | g.2933.peg.2142 | -
EAR40x: enoyl-[acyl-carrier-protein] reductase (NADH) (n-C4:0) | But-2-enoyl-[acyl-carrier protein] + H+ + NADH → Butyryl-ACP (n-C4:0ACP) + NAD+ | cytosol | 2.3.1.- | g.2933.peg.2142 | -
EAR4M5x: 4-methyl-trans-pent-2-enoyl-ACPNAD+ oxidoreductase (A-specific) | 4-methyl-trans-pent-2-enoyl-ACP + H+ + NADH → 4-methyl-pentanoyl-ACP + NAD+ | cytosol | - | g.2933.peg.2142 | -
EAR60x: enoyl-[acyl-carrier-protein] reductase (NADH) (n-C6:0) | H+ + NADH + trans-Hex-2-enoyl-[acyl-carrier protein] → Hexanoyl-ACP (n-C6:0ACP) + NAD+ | cytosol | 2.3.1.- | g.2933.peg.2142 | -
EAR6M7x: 6-methyl-trans-hept-2-enoyl-ACPNAD+ oxidoreductase (A-specific) | 6-methyl-trans-hept-2-enoyl-ACP + H+ + NADH → 6-methyl-heptanoyl-ACP + NAD+ | cytosol | - | g.2933.peg.2142 | -
EAR80x: enoyl-[acyl-carrier-protein] reductase (NADH) (n-C8:0) | H+ + NADH + trans-Oct-2-enoyl-[acyl-carrier protein] → NAD+ + Octanoyl-ACP (n-C8:0ACP) | cytosol | 2.3.1.- | g.2933.peg.2142 | -
EAR8M9x: 8-methyl-trans-non-2-enoyl-ACPNAD+ oxidoreductase (A-specific) | 8-methyl-trans-non-2-enoyl-ACP + H+ + NADH → 8-methyl-nonanoyl-ACP + NAD+ | cytosol | - | g.2933.peg.2142 | -
FACOAL140: fatty-acid--CoA ligase (tetradecanoate) | ATP + CoA + tetradecanoate (n-C14:0) ⇌ AMP + Diphosphate + Tetradecanoyl-CoA (n-C14:0CoA) | cytosol | - | g.2933.peg.712 or g.2933.peg.1915 | -
FACOAL160: fatty-acid--CoA ligase (hexadecanoate) | ATP + CoA + Hexadecanoate (n-C16:0) ⇌ AMP + Palmitoyl-CoA (n-C16:0CoA) + Diphosphate | cytosol | 6.2.1.3 | g.2933.peg.712 or g.2933.peg.1915 | -
FACOAL161: Fatty-Acid- Coenzyme A Ligase (Hexadecenoate) | ATP + CoA + Hexadecenoate (n-C16:1) ⇌ AMP + Hexadecenoyl-CoA (n-C16:1CoA) + Diphosphate | cytosol | - | g.2933.peg.1915 or g.2933.peg.712 | -
FACOAL180: fatty-acid--CoA ligase (octadecanoate) | ATP + CoA + octadecanoate (n-C18:0) ⇌ AMP + Diphosphate + Stearoyl-CoA (n-C18:0CoA) | cytosol | 6.2.1.3 | g.2933.peg.712 or g.2933.peg.1915 | -
FACOAL181: fatty-acid--CoA ligase (octadecenoate) | ATP + CoA + octadecenoate (n-C18:1) ⇌ AMP + Octadecenoyl-CoA (n-C18:1CoA) + Diphosphate | cytosol | - | g.2933.peg.1915 or g.2933.peg.712 | -
FACOALAI15: fatty-acid--CoA ligase (ANTEISO15) | ATP + CoA + Fatty acid (Anteiso-C15:0) ⇌ fa4coa,Anteiso-C15:0 CoA Anteisopentadecanoyl-CoA + AMP + Diphosphate | cytosol | - | g.2933.peg.1915 or g.2933.peg.712 | -
FACOALAI17: fatty-acid--CoA ligase (ANTEISO17) | ATP + CoA + Fatty acid (Anteiso-C17:0) ⇌ fa12coa,Anteiso-C17:0 CoA Anteisoheptadecanoyl-CoA + AMP + Diphosphate | cytosol | - | g.2933.peg.712 or g.2933.peg.1915 | -
FACOALI14: fatty-acid--CoA ligase (ISO14) | ATP + CoA + Fatty acid (Iso-C14:0) ⇌ AMP + fa1coa,Iso-C14:0 CoA Isotetradecanoyl-CoA + Diphosphate | cytosol | - | g.2933.peg.1915 or g.2933.peg.712 | -
FACOALI15: fatty-acid--CoA ligase (ISO15) | ATP + CoA + Fatty acid (Iso-C15:0) ⇌ AMP + fa3coa,Iso-C15:0 CoA Isopentadecanoyl-CoA + Diphosphate | cytosol | - | g.2933.peg.712 or g.2933.peg.1915 | -
FACOALI16: fatty-acid--CoA ligase (ISO16) | ATP + CoA + Fatty acid (iso-C16:0) ⇌ AMP + fa6coa,Iso-C16:0 CoA Isohexadecanoyl-CoA + Diphosphate | cytosol | - | g.2933.peg.712 or g.2933.peg.1915 | -
FACOALI17: fatty-acid--CoA ligase (ISO17) | ATP + CoA + Fatty acid (Iso-C17:0) ⇌ AMP + fa11coa, Iso-C17:0 CoA Isoheptadecanoyl-CoA + Diphosphate | cytosol | - | g.2933.peg.712 or g.2933.peg.1915 | -

Genes: g.2933.peg.1783, g.2933.peg.194, g.2933.peg.641, g.2933.peg.2142, g.2933.peg.712, g.2933.peg.1915